Lactobacillus mucosae strain KHPX11 (Tjmoutinho/Lactobacillus): Fatty acid elongation
Organism: Limosilactobacillus mucosae
13 reactions and 2 genes.
The model file names no subsystems; reactions are grouped by the subsystem or pathway that their identifiers have in BiGG, VMH, KEGG or MetaCyc, so a group may be only a fragment of its pathway.

1. (S)-3-Hydroxyhexadecanoyl-CoA:NAD+ oxidoreductase (rxn03239_c), EC 1.1.1.211, 1.1.1.35
   NAD + (S)-3-Hydroxyhexadecanoyl-CoA ⇌ NADH + H+ + 3-Oxopalmitoyl-CoA  (cytosol)
   Genes: 97478_._21_._peg_._1100 or 97478_._21_._peg_._1100

2. myristoyl-CoA:acetylCoA C-myristoyltransferase (rxn02804_c), EC 2.3.1.155, 2.3.1.16
   Acetyl-CoA + Myristoyl-CoA ⇌ CoA + 3-Oxopalmitoyl-CoA  (cytosol)
   Genes: 97478_._21_._peg_._908

3. Hexanoyl-CoA:acetyl-CoA C-acyltransferase (rxn03248_c), EC 2.3.1.16
   Acetyl-CoA + Hexanoyl-CoA ⇌ CoA + 3-Oxooctanoyl-CoA  (cytosol)
   Genes: 97478_._21_._peg_._908

4. (S)-Hydroxyoctanoyl-CoA:NAD+ oxidoreductase (rxn03246_c), EC 1.1.1.211, 1.1.1.35
   NAD + (S)-Hydroxyoctanoyl-CoA ⇌ NADH + H+ + 3-Oxooctanoyl-CoA  (cytosol)
   Genes: 97478_._21_._peg_._1100 or 97478_._21_._peg_._1100

5. (S)-3-Hydroxytetradecanoyl-CoA:NAD+ oxidoreductase (rxn06777_c), EC 1.1.1.211, 1.1.1.35
   NAD + (S)-3-Hydroxytetradecanoyl-CoA ⇌ NADH + H+ + 3-Oxotetradecanoyl-CoA  (cytosol)
   Genes: 97478_._21_._peg_._1100 or 97478_._21_._peg_._1100

6. Lauroyl-CoA:acetyl-CoA C-acyltransferase (rxn06510_c), EC 2.3.1.16
   Acetyl-CoA + Lauroyl-CoA ⇌ CoA + 3-Oxotetradecanoyl-CoA  (cytosol)
   Genes: 97478_._21_._peg_._908

7. (S)-Hydroxydecanoyl-CoA:NAD+ oxidoreductase (rxn03244_c), EC 1.1.1.211, 1.1.1.35
   NAD + (S)-Hydroxydecanoyl-CoA ⇌ NADH + H+ + 3-Oxodecanoyl-CoA  (cytosol)
   Genes: 97478_._21_._peg_._1100 or 97478_._21_._peg_._1100

8. Octanoyl-CoA:acetyl-CoA C-acyltransferase (rxn02680_c), EC 2.3.1.16
   Acetyl-CoA + Octanoyl-CoA ⇌ CoA + 3-Oxodecanoyl-CoA  (cytosol)
   Genes: 97478_._21_._peg_._908

9. Decanoyl-CoA:acetyl-CoA C-acyltransferase (rxn03243_c), EC 2.3.1.16
   Acetyl-CoA + Decanoyl-CoA ⇌ CoA + 3-Oxododecanoyl-CoA  (cytosol)
   Genes: 97478_._21_._peg_._908

10. (S)-3-Hydroxydodecanoyl-CoA:NAD+ oxidoreductase (rxn03242_c), EC 1.1.1.211, 1.1.1.35
   NAD + (S)-3-Hydroxydodecanoyl-CoA ⇌ NADH + H+ + 3-Oxododecanoyl-CoA  (cytosol)
   Genes: 97478_._21_._peg_._1100 or 97478_._21_._peg_._1100

11. (3S)-3-Hydroxyacyl-CoA:NAD+ oxidoreductase (rxn06037_c), EC 1.1.1.-, 1.1.1.211, 1.1.1.35
   NAD + (S)-3-Hydroxyacyl-CoA ⇌ NADH + H+ + 3-Oxoacyl-CoA  (cytosol)
   Genes: 97478_._21_._peg_._1100

12. (S)-Hydroxyhexanoyl-CoA:NAD+ oxidoreductase (rxn03249_c), EC 1.1.1.211, 1.1.1.35
   NAD + (S)-Hydroxyhexanoyl-CoA ⇌ NADH + H+ + 3-Oxohexanoyl-CoA  (cytosol)
   Genes: 97478_._21_._peg_._1100 or 97478_._21_._peg_._1100

13. butanoyl-CoA:acetyl-CoA C-butanoyltransferase (rxn00874_c), EC 2.3.1.16, 2.3.1.9
   Acetyl-CoA + Butyryl-CoA ⇌ CoA + 3-Oxohexanoyl-CoA  (cytosol)
   Genes: 97478_._21_._peg_._908 or 97478_._21_._peg_._908

Genes: 97478_._21_._peg_._1100, 97478_._21_._peg_._908